AGORA2 Salmonella enterica subsp enterica serovar Enteritidis str PT23: Arginine and proline metabolism
Organism: Salmonella enterica subsp enterica serovar Enteritidis str PT23
46 reactions and 72 genes.

reaction | equation | compartment | EC | gene rule | PMID
1P4H2CBXLAH: 1-Pyrroline-4-hydroxy-2-carboxylate aminohydrolase (decyclizing) | 1-Pyrroline-4-hydroxy-2-carboxylate + H2O + H+ ⇌ 2,5-Dioxopentanoate + Ammonium | cytosol | 3.5.4.22 | SEE23_RS39415 | -
5DOAN: 5-deoxyadenosine nuclosidase | 5-Deoxyadenosine + H2O → 5-deoxyribose + Adenine | cytosol | - | - | -
ACOTA: acetylornithine transaminase | N(2)-acetyl-L-ornithine + 2-Oxoglutarate ⇌ 2-acetamido-5-oxopentanoate + L-glutamate | cytosol | 2.6.1.11 | 696868.4.4381_7.peg | -
GLU5K: glutamate 5-kinase | ATP + L-glutamate → ADP + L-Glutamate 5-phosphate | cytosol | 2.7.2.11 | 696868.4.3063.peg | -
G5SDr: Glutamate-5-semialdehyde dehydrogenase, reversible | L-Glutamate 5-phosphate + H+ + NADPH ⇌ L-Glutamate 5-semialdehyde + NADP+ + phosphate | cytosol | 1.2.1.41 | 696868.4.3064.peg | -
ORNTAC: ornithine transacetylase | N(2)-acetyl-L-ornithine + L-glutamate ⇌ N-acetyl-L-glutamate(2-) + Ornithine | cytosol | 2.3.1.35 | 696868.4.4380.peg | -
ACGK: acetylglutamate kinase | N-acetyl-L-glutamate(2-) + ATP → N-acetyl-L-gamma-glutamyl phosphate(3-) + ADP | cytosol | 2.7.2.8 | (SEE23_RS45025 or WP_001068659.1) or (SEE23_RS45025 or WP_001068659.1) | -
ARGAMDTR: L-Arginine:glycine amidinotransferase | 4-Aminobutanoate + L-arginine ⇌ 4-Guanidinobutanoate + Ornithine | cytosol | - | SEE23_RS35280 or SEE23_RS28865 or SEE23_RS44965 or WP_000130175.1 | -
4GBTAH: 4-Guanidinobutanoate amidinohydrolase | 4-Guanidinobutanoate + H2O ⇌ 4-Aminobutanoate + Urea | cytosol | - | SEE23_RS27975 or WP_001180689.1 | -
ADMDC: Adenosylmethionine Decarboxylase | S-Adenosyl-L-methionine + H+ → S-Adenosylmethioninamine + CO2 | cytosol | 4.1.1.50 | SEE23_RS35070 | -
ALPHNH: allophanate hydrolase | Allophanate + H2O + 3 H+ → 2 CO2 + 2 Ammonium | cytosol | 3.5.1.54 | SEE23_RS36775 and SEE23_RS36770 | -
AMID: amidase | 4-Guanidinobutanamide + H2O → 4-Guanidinobutanoate + Ammonium | cytosol | 3.5.1.4 | SEE23_RS38870 or SEE23_RS24775 | -
AMID2: amidase | H2O + 2-Phenylacetamide → Ammonium + phenylacetate | cytosol | 3.5.1.4 | SEE23_RS24775 or SEE23_RS38870 | -
AMID4: amidase | Acetamide + H2O → Acetate + Ammonium | cytosol | 3.5.1.4 | SEE23_RS38870 or SEE23_RS24775 | -
AMID5: amidase | Acrylamide + H2O → acrylate + Ammonium | cytosol | 3.5.1.4 | SEE23_RS38870 or SEE23_RS24775 | -
ARGDA: Arginine deiminase | L-arginine + H2O → L-citrulline + Ammonium | cytosol | 3.5.3.6 | (WP_000410844.1 or SEE23_RS40035) or (SEE23_RS40035 or WP_000410844.1) | -
ARGDC: arginine decarboxylase | L-arginine + H+ → agmatinium(2+) + CO2 | cytosol | 4.1.1.19 | SEE23_RS35815 or SEE23_RS30980 or (WP_001278580.1 or WP_000978691.1) | -
AGMT: agmatinase | agmatinium(2+) + H2O → Putrescine + Urea | cytosol | 3.5.3.11 | WP_000105553.1 or SEE23_RS30935 | -
PSCNABT: Spermidine:putrescine 4-aminobutyltransferase | Putrescine + Spermidine ⇌ trimethylenediaminium + Homospermidine | cytosol | - | WP_000197216.1 or SEE23_RS44900 or SEE23_RS26550 | -
PTRCABT: Putrescine:putrescine 4-aminobutyltransferase (ammonia-forming) | 2 Putrescine ⇌ Homospermidine + Ammonium | cytosol | - | WP_000197216.1 or SEE23_RS26550 or SEE23_RS44900 | -
PTRCTA: Putrescine Transaminase | 2-Oxoglutarate + Putrescine → 4-Aminobutanal + L-glutamate | cytosol | 2.6.1.29 | WP_000581213.1 or SEE23_RS31815 | -
ARGR: Arginine racemase | L-arginine ⇌ D-arginine | cytosol | - | SEE23_RS32330 or SEE23_RS46680 | -
AST: Arginine succinyltransferase | L-arginine + Succinyl-CoA → CoA + H+ + N2-Succinyl-L-arginine | cytosol | 2.3.1.109 | WP_001263889.1 or SEE23_RS38485 | -
SADH: Succinylarginine dihydrolase | 2 H2O + 2 H+ + N2-Succinyl-L-arginine → CO2 + 2 Ammonium + N2-Succinyl-L-ornithine | cytosol | 2.6.1.69 | (WP_000123938.1 or SEE23_RS38475) or (WP_000410844.1 or SEE23_RS40035) | -
SOTA: Succinylornithine transaminase | 2-Oxoglutarate + N2-Succinyl-L-ornithine → L-glutamate + N2-Succinyl-L-glutamate 5-semialdehyde | cytosol | 2.6.1.81 | SEE23_RS38490 | -
SGSAD: Succinylglutamic semialdehyde dehydrogenase | H2O + NAD+ + N2-Succinyl-L-glutamate 5-semialdehyde → 2 H+ + NADH + N2-Succinyl-L-glutamate | cytosol | 1.2.1.71 | SEE23_RS38480 | -
SGDS: Succinylglutamate desuccinylase | H2O + N2-Succinyl-L-glutamate → L-glutamate + Succinate | cytosol | 3.5.1.96 | (WP_000368441.1 or SEE23_RS38470) or (SEE23_RS38470 or WP_000368441.1) | -
CBMKr: Carbamate kinase | ATP + CO2 + Ammonium ⇌ ADP + Carbamoyl phosphate + 2 H+ | cytosol | 2.7.2.2 | WP_001681091.1 or WP_000855344.1 or SEE23_RS25215 or SEE23_RS30045 | -
ACOCT: N-acetylornithine carbamoyltransferase | N(2)-acetyl-L-ornithine + Carbamoyl phosphate → N-Acetyl-L-citrulline + phosphate | cytosol | 2.1.3.9 | WP_000593035.1 or SEE23_RS35275 or WP_000098652.1 or WP_000087335.1 or SEE23_RS30925 | -
CRTNIH: Creatinine iminohydrolase | creatinine + H2O + H+ ⇌ N-Methylhydantoin + Ammonium | cytosol | - | WP_001176284.1 or SEE23_RS42845 | -
DAMNO: Diamine oxidase | 1,5-Diaminopentane + H2O + O2 → 5-Aminopentanal + Hydrogen peroxide + Ammonium | cytosol | - | WP_001094307.1 | -
EHGLAT: L-Erythro-4-Hydroxyglutamate:2-Oxoglutarate Aminotransferase | 2-Oxoglutarate + erythro-4-hydroxy-L-glutamate(1-) → 4-hydroxy-2-oxoglutarate(2-) + L-glutamate | cytosol | 2.6.1.1 | SEE23_RS44940 or WP_000462653.1 or SEE23_RS43390 | -
DDPGA: 2-dehydro-3-deoxy-phosphogluconate aldolase | 4-hydroxy-2-oxoglutarate(2-) ⇌ glyoxylate + Pyruvate | cytosol | 4.1.2.14 | ((SEE23_RS30135 or SEE23_RS38535 or SEE23_RS27265) and SEE23_RS38535) or (SEE23_RS27265 or SEE23_RS38535 or SEE23_RS30135) | -
GGGABADr: gamma-glutamyl-gamma aminobutyric acid dehydrogenase | gamma-glutamyl-gamma-butyraldehyde + H2O + NADP+ ⇌ gamma-glutamyl-gamma aminobutyric acid + 2 H+ + NADPH | cytosol | 1.2.1.- | SEE23_RS33270 or WP_001289141.1 or WP_000799940.1 | -
GGGABARr: Gamma-glutamyl-gamma aminobutyric acid dehydrogenase, NAD | gamma-glutamyl-gamma-butyraldehyde + H2O + NAD+ ⇌ gamma-glutamyl-gamma aminobutyric acid + 2 H+ + NADH | cytosol | 1.2.1.- | WP_001289141.1 or SEE23_RS33270 or WP_000799940.1 | -
MBPAOMT: S-Adenosyl-L-methionine:[myelin-basic-protein]-arginine N-omega methyltransferase | S-Adenosyl-L-methionine + [Myeline basic protein] L-arginine ⇌ S-Adenosyl-L-homocysteine + H+ + [Myeline basic protein] N(omega)-methyl-L-arginine | cytosol | - | WP_000095957.1 | -
MPH: N-Methylputrescine Hydrolase | H2O + N-methylputrescinium(2+) + O2 → 4-Methylaminobutanal + Hydrogen peroxide + Ammonium | cytosol | - | WP_001094307.1 | -
MTAN: methylthioadenosine nucleosidase | 5-Methylthioadenosine + H2O → 5-Methylthio-D-ribose + Adenine | cytosol | 3.2.2.16 | SEE23_RS36950 and SEE23_RS36950 | -
P5CRyr: L-ProlineNADP+ 5-oxidoreductase | NADP+ + L-proline ⇌ 1-Pyrroline-5-carboxylate + 2 H+ + NADPH | cytosol | 1.5.1.2 | SEE23_RS39260 or WP_000412192.1 | -
PRO1x: L-ProlineNAD+ 5-Oxidoreductase | NAD+ + L-proline → 1-Pyrroline-5-carboxylate + 2 H+ + NADH | cytosol | 1.5.1.2, 1.5.99.8 | SEE23_RS39260 or WP_000412192.1 | -
PROD2: Proline Dehydrogenase | FAD + L-proline → 1-Pyrroline-5-carboxylate + FADH2 + H+ | cytosol | 1.5.-.-, 1.5.99.8 | SEE23_RS43790 or SEE23_RS47520 | -
PROD3: Proline dehydrogenase (trans-4-Hydroxy-L-proline) | trans-4-hydroxy-L-proline + FAD ⇌ L-1-Pyrroline-3-hydroxy-5-carboxylate + FADH2 + H+ | cytosol | 1.5.99.8 | SEE23_RS47520 or SEE23_RS43790 | -
GSPMDA: Glutathionylspermidine amidase | Glutathionylspermidine + H2O → Reduced glutathione + Spermidine | cytosol | 3.5.1.78 | SEE23_RS31235 | -
GSPMDS: Glutathionylspermidine synthetase | ATP + Reduced glutathione + Spermidine → ADP + Glutathionylspermidine + H+ + phosphate | cytosol | 6.3.1.8 | SEE23_RS31235 or WP_000442833.1 | -
SPMDAT1: Spermidine acetyltransferase | Acetyl-CoA + Spermidine → N(1)-acetylspermidinium(2+) + CoA + H+ | cytosol | 2.3.1.57 | WP_000199997.1 or SEE23_RS39580 | -
SPMDAT2: Spermidine acetyltransferase (N8) | Acetyl-CoA + Spermidine → CoA + H+ + N(8)-acetylspermidinium(2+) | cytosol | 2.3.1.57, 2.6.1.29 | WP_000199997.1 or SEE23_RS39580 | -